Fatty acid elongation in Runella slithyformis (strain ATCC 29530 / DSM 19594 / LMG 11500 / NCIMB 11436 / LSU 4)
Subsystem of Path2Models BMID000000140571, a genome-scale metabolic model of Runella slithyformis (strain ATCC 29530 / DSM 19594 / LMG 11500 / NCIMB 11436 / LSU 4). It holds 25 reactions and 17 genes.
The model assigns no subsystems; reactions are grouped by the KEGG pathway of their KEGG reaction, so a group may be only a fragment of its pathway. Arrows are two-way because the pipeline did not curate directions.

1. butanoyl-CoA:acetyl-CoA C-butanoyltransferase, EC 2.3.1.155, 2.3.1.16, 2.3.1.9
   CoA + 3-oxohexanoyl-CoA ⇌ acetyl-CoA(4-) + butanoyl-CoA  (intracellular)
   Genes: Runsl_5518 or Runsl_0602

2. Hexanoyl-CoA:acetyl-CoA C-acyltransferase, EC 2.3.1.155, 2.3.1.16, 2.3.1.9
   CoA + 3-oxooctanoyl-CoA ⇌ acetyl-CoA(4-) + hexanoyl-CoA  (intracellular)
   Genes: Runsl_0602

3. Octanoyl-CoA:acetyl-CoA C-acyltransferase, EC 2.3.1.155, 2.3.1.16, 2.3.1.9
   CoA + 3-oxodecanoyl-CoA ⇌ acetyl-CoA(4-) + octanoyl-CoA(4-)  (intracellular)
   Genes: Runsl_0602

4. Decanoyl-CoA:acetyl-CoA C-acyltransferase, EC 2.3.1.155, 2.3.1.16, 2.3.1.9
   CoA + 3-oxolauroyl-CoA ⇌ acetyl-CoA(4-) + decanoyl-CoA  (intracellular)
   Genes: Runsl_0602

5. Lauroyl-CoA:acetyl-CoA C-acyltransferase, EC 2.3.1.155, 2.3.1.16, 2.3.1.9
   CoA + 3-oxotetradecanoyl-CoA ⇌ acetyl-CoA(4-) + lauroyl-CoA(4-)  (intracellular)
   Genes: Runsl_0602

6. myristoyl-CoA:acetylCoA C-myristoyltransferase, EC 2.3.1.155, 2.3.1.16, 2.3.1.9
   CoA + 3-oxopalmitoyl-CoA(4-) ⇌ acetyl-CoA(4-) + myristoyl-CoA(4-)  (intracellular)
   Genes: Runsl_0602

7. trans-Tetradec-2-enoyl-CoA reductase, EC 1.3.1.38, 1.3.1.8
   H(+) + NADPH + trans-tetradec-2-enoyl-CoA ⇌ myristoyl-CoA(4-) + NADP(+)  (intracellular)
   Genes: Runsl_2262

8. hexadecanoyl-CoA:NADP+ trans-2-oxidoreductase, EC 1.3.1.38, 1.3.1.8
   H(+) + (E)-hexadec-2-enoyl-CoA + NADPH ⇌ NADP(+) + palmitoyl-CoA  (intracellular)
   Genes: Runsl_2262

9. trans-Dodec-2-enoyl-CoA reductase, EC 1.3.1.38, 1.3.1.8
   H(+) + NADPH + trans-dodec-2-enoyl-CoA(4-) ⇌ lauroyl-CoA(4-) + NADP(+)  (intracellular)
   Genes: Runsl_2262

10. trans-Dec-2-enoyl-CoA reductase, EC 1.3.1.38, 1.3.1.8
   H(+) + trans-dec-2-enoyl-CoA + NADPH ⇌ decanoyl-CoA + NADP(+)  (intracellular)
   Genes: Runsl_2262

11. trans-Oct-2-enoyl-CoA reductase, EC 1.3.1.38, 1.3.1.8
   H(+) + NADPH + trans-oct-2-enoyl-CoA ⇌ octanoyl-CoA(4-) + NADP(+)  (intracellular)
   Genes: Runsl_2262

12. trans-Hex-2-enoyl-CoA reductase, EC 1.3.1.38, 1.3.1.8
   H(+) + NADPH + trans-hex-2-enoyl-CoA ⇌ NADP(+) + hexanoyl-CoA  (intracellular)
   Genes: Runsl_0171 or Runsl_1755 or Runsl_2262

13. Palmitoyl-CoA hydrolase, EC 3.1.2.2, 3.1.2.22
   H2O + palmitoyl-CoA ⇌ H(+) + palmitate + CoA  (intracellular)
   Genes: Runsl_5461 or Runsl_0170 or Runsl_5498

14. (S)-hydroxyhexanoyl-CoA:NAD+ oxidoreductase, EC 1.1.1.211, 1.1.1.35
   H(+) + NADH(2-) + 3-oxohexanoyl-CoA ⇌ (S)-3-hydroxyhexanoyl-CoA + NAD(+)  (intracellular)
   Genes: Runsl_1746 or Runsl_5517

15. (S)-Hydroxyhexanoyl-CoA hydro-lyase, EC 4.2.1.-, 4.2.1.17, 4.2.1.74
   H2O + trans-hex-2-enoyl-CoA ⇌ (S)-3-hydroxyhexanoyl-CoA  (intracellular)
   Genes: Runsl_4321 or Runsl_5517

16. (S)-hydroxyoctanoyl-CoA:NAD+ oxidoreductase, EC 1.1.1.211, 1.1.1.35
   H(+) + NADH(2-) + 3-oxooctanoyl-CoA ⇌ (S)-3-hydroxyoctanoyl-CoA + NAD(+)  (intracellular)
   Genes: Runsl_1746 or Runsl_5517

17. (S)-Hydroxyoctanoyl-CoA hydro-lyase, EC 4.2.1.17, 4.2.1.74
   H2O + trans-oct-2-enoyl-CoA ⇌ (S)-3-hydroxyoctanoyl-CoA  (intracellular)
   Genes: Runsl_4321 or Runsl_5517

18. (S)-hydroxydecanoyl-CoA:NAD+ oxidoreductase, EC 1.1.1.211, 1.1.1.35
   H(+) + NADH(2-) + 3-oxodecanoyl-CoA ⇌ (S)-3-hydroxydecanoyl-CoA + NAD(+)  (intracellular)
   Genes: Runsl_1746 or Runsl_5517

19. (S)-Hydroxydecanoyl-CoA hydro-lyase, EC 4.2.1.17, 4.2.1.74
   H2O + trans-dec-2-enoyl-CoA ⇌ (S)-3-hydroxydecanoyl-CoA  (intracellular)
   Genes: Runsl_4321 or Runsl_5517 or MetaCyc_GHKZ_226_MONOMER or MetaCyc_GHKZ_517_MONOMER or MetaCyc_GHKZ_1413_MONOMER or MetaCyc_GHKZ_4358_MONOMER or MetaCyc_GHKZ_5640_MONOMER or MetaCyc_GHKZ_2256_MONOMER

20. (S)-3-hydroxydodecanoyl-CoA:NAD+ oxidoreductase, EC 1.1.1.211, 1.1.1.35
   H(+) + NADH(2-) + 3-oxolauroyl-CoA ⇌ (S)-3-hydroxylauroyl-CoA + NAD(+)  (intracellular)
   Genes: Runsl_1746 or Runsl_5517

21. (S)-3-Hydroxydodecanoyl-CoA hydro-lyase, EC 4.2.1.17, 4.2.1.74
   H2O + trans-dodec-2-enoyl-CoA(4-) ⇌ (S)-3-hydroxylauroyl-CoA  (intracellular)
   Genes: Runsl_4321 or Runsl_5517

22. (S)-3-Hydroxytetradecanoyl-CoA:NAD+ oxidoreductase, EC 1.1.1.211, 1.1.1.35
   H(+) + NADH(2-) + 3-oxotetradecanoyl-CoA ⇌ (S)-3-hydroxytetradecanoyl-CoA + NAD(+)  (intracellular)
   Genes: Runsl_1746 or Runsl_5517

23. (S)-3-Hydroxytetradecanoyl-CoA hydro-lyase, EC 4.2.1.17, 4.2.1.74
   H2O + trans-tetradec-2-enoyl-CoA ⇌ (S)-3-hydroxytetradecanoyl-CoA  (intracellular)
   Genes: Runsl_4321 or Runsl_5517

24. (S)-3-Hydroxyhexadecanoyl-CoA:NAD+ oxidoreductase, EC 1.1.1.211, 1.1.1.35
   H(+) + NADH(2-) + 3-oxopalmitoyl-CoA(4-) ⇌ NAD(+) + (S)-3-hydroxypalmitoyl-CoA  (intracellular)
   Genes: Runsl_1746 or Runsl_5517

25. (S)-3-Hydroxyhexadecanoyl-CoA hydro-lyase, EC 4.2.1.17, 4.2.1.74
   H2O + (E)-hexadec-2-enoyl-CoA ⇌ (S)-3-hydroxypalmitoyl-CoA  (intracellular)
   Genes: Runsl_4321 or Runsl_5517

Genes: Runsl_5518, Runsl_0602, Runsl_1746, Runsl_5517, Runsl_4321, MetaCyc_GHKZ_226_MONOMER, MetaCyc_GHKZ_517_MONOMER, MetaCyc_GHKZ_1413_MONOMER, MetaCyc_GHKZ_4358_MONOMER, MetaCyc_GHKZ_5640_MONOMER, MetaCyc_GHKZ_2256_MONOMER, Runsl_5461, Runsl_0170, Runsl_5498, Runsl_2262, Runsl_0171, Runsl_1755